Pseudomonas_E_sp_S36_bc31_testmultiplegenomes (TheMEMOLab/SalmonMicrobialGenomeAtlas_SMGA), a genome-scale metabolic model of an organism or community that the file does not name: subsystems with one or two reactions
The model file names no subsystems; reactions are grouped by the subsystem or pathway that their identifiers have in BiGG, VMH, KEGG or MetaCyc, so a group may be only a fragment of its pathway.

(aminomethyl)phosphonate degradation
- H2O + Diphosphate => H+ + 2 Phosphate in the cytosol. diphosphate phosphohydrolase (EC 3.6.1.1), encoded by Pseudomonas_E_sp._S36_bc31__testmultiplegenomes.RAST.CDS.5816 or Pseudomonas_E_sp._S36_bc31__testmultiplegenomes.RAST.CDS.4969 or Pseudomonas_E_sp._S36_bc31__testmultiplegenomes.RAST.CDS.1127.

iron reduction and absorption
- H+ + 2 Fe2+ + NAD+ <=> 2 Iron (Fe3+) + NADH in the cytosol. Fe2 plus NAD plus oxidoreductase (EC 1.16.1.7), encoded by unknown gene.

pyruvate fermentation to acetate and lactate I
- Pyruvate + NAD+ + CoA => CO2 + NADH + Acetyl-CoA in the cytosol. pyruvate NAD plus 2 oxidoreductase CoA acetylating (EC 1.2.1.-, 1.2.1.M10, 1.2.4.1), encoded by Pseudomonas_E_sp._S36_bc31__testmultiplegenomes.RAST.CDS.4262 or Pseudomonas_E_sp._S36_bc31__testmultiplegenomes.RAST.CDS.3655 or Pseudomonas_E_sp._S36_bc31__testmultiplegenomes.RAST.CDS.3656.

Taurine and hypotaurine metabolism
- Phosphate + Acetyl-CoA <=> CoA + Acetyl phosphate in the cytosol. acetyl CoA phosphate acetyltransferase (EC 2.3.1.8), encoded by Pseudomonas_E_sp._S36_bc31__testmultiplegenomes.RAST.CDS.3211.
- O2 + 2-Oxoglutarate + Taurine => CO2 + Succinate + Sulfite + Aminoacetaldehyde in the cytosol. Taurine 2 oxoglutarate O2 oxidoreductase sulfite forming (EC 1.14.11.17), encoded by Pseudomonas_E_sp._S36_bc31__testmultiplegenomes.RAST.CDS.3994 or Pseudomonas_E_sp._S36_bc31__testmultiplegenomes.RAST.CDS.3888.

superoxide radicals degradation
- O2 + Hydrogen peroxide => 2 H+ + 2 Superoxide anion in the cytosol. superoxide superoxide oxidoreductase (EC 1.15.1.1), encoded by Pseudomonas_E_sp._S36_bc31__testmultiplegenomes.RAST.CDS.3240 or Pseudomonas_E_sp._S36_bc31__testmultiplegenomes.RAST.CDS.1831 or Pseudomonas_E_sp._S36_bc31__testmultiplegenomes.RAST.CDS.5555.

D-Alanine metabolism
- L-Alanine <=> D-Alanine in the cytosol. alanine racemase (EC 5.1.1.1), encoded by Pseudomonas_E_sp._S36_bc31__testmultiplegenomes.RAST.CDS.4424 or Pseudomonas_E_sp._S36_bc31__testmultiplegenomes.RAST.CDS.1372.
- ATP + 2 D-Alanine => H+ + ADP + Phosphate + D-Alanyl-D-alanine in the cytosol. D alanine D alanine ligase ADP forming (EC 6.3.2.4), encoded by Pseudomonas_E_sp._S36_bc31__testmultiplegenomes.RAST.CDS.5315.

Carbon fixation pathways in prokaryotes
- H+ + FAD + Succinate => Fumarate + FADH2 in the cytosol. Succinate acceptor oxidoreductase (EC 1.3.99.1), encoded by Pseudomonas_E_sp._S36_bc31__testmultiplegenomes.RAST.CDS.2431 or Pseudomonas_E_sp._S36_bc31__testmultiplegenomes.RAST.CDS.2432.
- NADPH + Propenoyl-CoA <=> NADP+ + Propanoyl-CoA in the cytosol. propanoyl CoA NADP plus 2 oxidoreductase (EC 1.3.1.-, 1.3.1.84), encoded by Pseudomonas_E_sp._S36_bc31__testmultiplegenomes.RAST.CDS.1242.

Chloroalkane and chloroalkene degradation
- H2O + NAD+ + Formaldehyde <=> 2 H+ + NADH + Formate in the cytosol. Formaldehyde NAD plus oxidoreductase (EC 1.2.1.46), encoded by Pseudomonas_E_sp._S36_bc31__testmultiplegenomes.RAST.CDS.4738.

Phosphonate and phosphinate metabolism
- Pyruvate + 2 Aminoethyl phosphonate <=> L-Alanine + ppaca in the cytosol. 2 Aminoethylphosphonate pyruvate aminotransferase (EC 2.6.1.37), encoded by Pseudomonas_E_sp._S36_bc31__testmultiplegenomes.RAST.CDS.344.
- H2O + ppaca => H+ + Phosphate + Acetaldehyde in the cytosol. 2 Phosphonoacetaldehyde phosphonohydrolase (EC 3.11.1.1), encoded by Pseudomonas_E_sp._S36_bc31__testmultiplegenomes.RAST.CDS.1655 or Pseudomonas_E_sp._S36_bc31__testmultiplegenomes.RAST.CDS.343.

pentose phosphate pathway (oxidative branch) I
- NADP+ + D-Glucose 6-phosphate => H+ + NADPH + 6-phospho-D-glucono-1,5-lactone in the cytosol. D glucose 6 phosphate NADP plus 1 oxidoreductase (EC 1.1.1.363, 1.1.1.49), encoded by Pseudomonas_E_sp._S36_bc31__testmultiplegenomes.RAST.CDS.5687 or Pseudomonas_E_sp._S36_bc31__testmultiplegenomes.RAST.CDS.893 or Pseudomonas_E_sp._S36_bc31__testmultiplegenomes.RAST.CDS.892.

glycerol degradation V
- Phosphoenolpyruvate + Dihydroxyacetone <=> Pyruvate + Dihydroxyacetone phosphate in the cytosol. Phosphoenolpyruvate glycerone phosphotransferase (EC 2.7.1.121), encoded by Pseudomonas_E_sp._S36_bc31__testmultiplegenomes.RAST.CDS.3074 or Pseudomonas_E_sp._S36_bc31__testmultiplegenomes.RAST.CDS.3299.

choline-O-sulfate degradation
- H2O + Choline sulfate => H+ + Sulfate + Choline in the cytosol. Choline sulfate sulfohydrolase (EC 3.1.6.6), encoded by Pseudomonas_E_sp._S36_bc31__testmultiplegenomes.RAST.CDS.4110.

Carbon fixation in photosynthetic organisms
- D-Fructose 6-phosphate + Glyceraldehyde 3-phosphate <=> D-Xylulose 5-phosphate + D-Erythrose 4-phosphate in the cytosol. D Fructose 6 phosphate D glyceraldehyde 3 phosphate glycolaldehyde transferase (EC 2.2.1.1), encoded by Pseudomonas_E_sp._S36_bc31__testmultiplegenomes.RAST.CDS.4672.
- Sedoheptulose 1,7-bisphosphate <=> Dihydroxyacetone phosphate + D-Erythrose 4-phosphate in the cytosol. Sedoheptulose 1 7 bisphosphate D glyceraldehyde 3 phosphate lyase (EC 4.1.2.-, 4.1.2.13), encoded by Pseudomonas_E_sp._S36_bc31__testmultiplegenomes.RAST.CDS.4677.

Butanoate metabolism
- ATP + CoA + Acetoacetate => H+ + Diphosphate + AMP + Acetoacetyl-CoA in the cytosol. Acetoacetate CoA ligase AMP forming (EC 6.2.1.16), encoded by ((Pseudomonas_E_sp._S36_bc31__testmultiplegenomes.RAST.CDS.5699 or Pseudomonas_E_sp._S36_bc31__testmultiplegenomes.RAST.CDS.5968 or Pseudomonas_E_sp._S36_bc31__testmultiplegenomes.RAST.CDS.5698) and Pseudomonas_E_sp._S36_bc31__testmultiplegenomes.RAST.CDS.374) or Pseudomonas_E_sp._S36_bc31__testmultiplegenomes.RAST.CDS.1276.

Tyrosine metabolism
- H+ + Fumarate + Acetoacetate <=> H2O + 4 Fumarylacetoacetate in the cytosol. 4 fumarylacetoacetate fumarylhydrolase (EC 3.7.1.2), encoded by Pseudomonas_E_sp._S36_bc31__testmultiplegenomes.RAST.CDS.3176 or Pseudomonas_E_sp._S36_bc31__testmultiplegenomes.RAST.CDS.4563.
- O2 + Homogentisate => H+ + 4 Maleylacetoacetate in the cytosol. Homogentisate oxygen 1 2 oxidoreductase decyclizing (EC 1.13.11.5), encoded by Pseudomonas_E_sp._S36_bc31__testmultiplegenomes.RAST.CDS.3177.

superpathway of (Kdo)2-lipid A biosynthesis
- D-Arabinose 5-phosphate <=> D-Ribulose 5-phosphate in the cytosol. D arabinose 5 phosphate aldose ketose isomerase (EC 5.3.1.13), encoded by Pseudomonas_E_sp._S36_bc31__testmultiplegenomes.RAST.CDS.3229.

Caprolactam degradation
- H+ + O2 + NADPH + chxn => H2O + NADP+ + h6lactn in the cytosol. Cyclohexanone NADPH oxygen oxidoreductase 6 hydroxylating 1 2 lactonizing (EC 1.14.13.22), encoded by Pseudomonas_E_sp._S36_bc31__testmultiplegenomes.RAST.CDS.1869.
- H2O + h6lactn <=> H+ + 6hdxyhxnt in the cytosol. epsilon Caprolactone lactonohydrolase (EC 3.1.1.-, 3.1.1.17), encoded by Pseudomonas_E_sp._S36_bc31__testmultiplegenomes.RAST.CDS.555 or Pseudomonas_E_sp._S36_bc31__testmultiplegenomes.RAST.CDS.554.

L-lysine biosynthesis I
- Pyruvate + L-Aspartate 4-semialdehyde => 2 H2O + H+ + 2,3-Dihydrodipicolinate in the cytosol. L Aspartate 4 semialdehyde hydro lyase adding pyruvate and cyclizing (EC 4.2.1.52), encoded by Pseudomonas_E_sp._S36_bc31__testmultiplegenomes.RAST.CDS.2697.

L-carnitine degradation II
- NAD+ + L-Carnitine <=> H+ + NADH + 3dhcrntn in the cytosol. Carnitine NAD plus 3 oxidoreductase (EC 1.1.1.108), encoded by Pseudomonas_E_sp._S36_bc31__testmultiplegenomes.RAST.CDS.4710.

Biosynthesis of siderophore group nonribosomal peptides
- H2O + Isochorismate => Pyruvate + 2,3-Dihydro-2,3-dihydroxybenzoate in the cytosol. Isochorismate pyruvate hydrolase (EC 3.3.2.1), encoded by Pseudomonas_E_sp._S36_bc31__testmultiplegenomes.RAST.CDS.2861 or Pseudomonas_E_sp._S36_bc31__testmultiplegenomes.RAST.CDS.1749 or Pseudomonas_E_sp._S36_bc31__testmultiplegenomes.RAST.CDS.4920 or Pseudomonas_E_sp._S36_bc31__testmultiplegenomes.RAST.CDS.2301 or Pseudomonas_E_sp._S36_bc31__testmultiplegenomes.RAST.CDS.481 or Pseudomonas_E_sp._S36_bc31__testmultiplegenomes.RAST.CDS.1861.

Tryptophan metabolism
- H2O + ind3acam => Ammonium + Indole 3 acetate in the cytosol. Indole 3 acetamide amidohydrolase (EC 3.5.1.4), encoded by Pseudomonas_E_sp._S36_bc31__testmultiplegenomes.RAST.CDS.862 or Pseudomonas_E_sp._S36_bc31__testmultiplegenomes.RAST.CDS.5438 or Pseudomonas_E_sp._S36_bc31__testmultiplegenomes.RAST.CDS.4805.
- 2 Amino 3 carboxymuconate semialdehyde => H2O + Quinolinate in the cytosol. R04293, encoded by unknown gene.

Selenocompound metabolism
- ATP + H2O + Selenide => 2 H+ + Phosphate + AMP + Selenophosphate in the cytosol. ATP selenide water phosphotransferase (EC 2.7.9.3), encoded by Pseudomonas_E_sp._S36_bc31__testmultiplegenomes.RAST.CDS.276.

catechol degradation to beta-ketoadipate
- Mucolactone <=> H+ + Cis,cis-Muconate in the cytosol. 2 5 Dihydro 5 oxofuran 2 acetate lyase decyclizing (EC 5.5.1.1), encoded by Pseudomonas_E_sp._S36_bc31__testmultiplegenomes.RAST.CDS.1590.
- Mucolactone <=> 5-Oxo-4,5-dihydrofuran-2-acetate in the cytosol. 5 oxo 2 5 dihydrofuran 2 acetate delta3 delat2 isomerase (EC 5.3.3.4), encoded by Pseudomonas_E_sp._S36_bc31__testmultiplegenomes.RAST.CDS.1589.

Cyanoamino acid metabolism
- L-Glutamate + L-3-Cyanoalanine <=> H2O + Gamma-Glutamyl-beta-cyanoalanine in the cytosol. 5 Glutamyl peptide amino acid 5 glutamyltransferase (EC 2.3.2.2), encoded by Pseudomonas_E_sp._S36_bc31__testmultiplegenomes.RAST.CDS.5214 or Pseudomonas_E_sp._S36_bc31__testmultiplegenomes.RAST.CDS.1106 or Pseudomonas_E_sp._S36_bc31__testmultiplegenomes.RAST.CDS.480.

Styrene degradation
- H2O + Acrylamide => Ammonium + Acrylic acid in the cytosol. R05551 (EC 3.5.1.4), encoded by Pseudomonas_E_sp._S36_bc31__testmultiplegenomes.RAST.CDS.862 or Pseudomonas_E_sp._S36_bc31__testmultiplegenomes.RAST.CDS.5438 or Pseudomonas_E_sp._S36_bc31__testmultiplegenomes.RAST.CDS.4805.

rubber biosynthesis
- Isopentenyl diphosphate + Farnesyl diphosphate => H+ + Diphosphate + Trans,trans,cis-Geranylgeranyl diphosphate in the cytosol. Farnesyl diphosphate Isopentenyl diphosphate farnesyl cistransferase (EC 2.5.1.-), encoded by Pseudomonas_E_sp._S36_bc31__testmultiplegenomes.RAST.CDS.2968.

poly(ribitol phosphate) wall teichoic acid biosynthesis I (B. subtilis)
- UDP-N-acetyl-D-mannosamine + Undecaprenyl diphospho N-acetyl-glucosamine <=> UDP + acbdma14gapuc in the cytosol. UDP N acetyl D mannosamine N acetyl beta D glucosaminyldiphosphoundecaprenol beta 1 4 N acetylmannosaminyltransferase (EC 2.4.1.187), encoded by Pseudomonas_E_sp._S36_bc31__testmultiplegenomes.RAST.CDS.1091.

Aminobenzoate degradation
- H2O + bzam => Ammonium + Benzoate in the cytosol. Acylamide aminohydrolase (EC 3.5.1.4), encoded by Pseudomonas_E_sp._S36_bc31__testmultiplegenomes.RAST.CDS.862 or Pseudomonas_E_sp._S36_bc31__testmultiplegenomes.RAST.CDS.4805 or Pseudomonas_E_sp._S36_bc31__testmultiplegenomes.RAST.CDS.5438.

Butirosin and neomycin biosynthesis
- 2 H+ + NADPH + FMN => NADP+ + Reduced FMN in the cytosol. FMNH2 NADP plus oxidoreductase (EC 1.5.1.-, 1.5.1.29, 1.5.1.38), encoded by Pseudomonas_E_sp._S36_bc31__testmultiplegenomes.RAST.CDS.4534.

superpathway of purine nucleotides de novo biosynthesis II
- ATP + Formate + N1-(5-Phospho-D-ribosyl)glycinamide => H+ + ADP + Phosphate + N2-Formyl-N1-(5-phospho-D-ribosyl)glycinamide in the cytosol. glycinamide ribonucleotide transformylase (EC 2.1.2.-), encoded by Pseudomonas_E_sp._S36_bc31__testmultiplegenomes.RAST.CDS.3064.

formaldehyde oxidation II (glutathione-dependent)
- NADP+ + Hydroxymethylglutathione <=> H+ + NADPH + S-Formylglutathione in the cytosol. S hydroxymethylglutathione NADP plus oxidoreductase (EC 1.1.1.284), encoded by Pseudomonas_E_sp._S36_bc31__testmultiplegenomes.RAST.CDS.2945.

glycerol degradation I
- Glycerol [cytosol] <=> Glycerol [extracellular space]. RXN0 1683cemaizeexpGLYCEROL, encoded by Pseudomonas_E_sp._S36_bc31__testmultiplegenomes.RAST.CDS.5505.

long-chain fatty acid activation
- ATP + CoA + Tetradecanoate (n-C14:0) => H+ + Diphosphate + AMP + Tetradecanoyl-CoA (n-C14:0CoA) in the cytosol. acyl coenzyme A ligase (EC 6.2.1.3), encoded by Pseudomonas_E_sp._S36_bc31__testmultiplegenomes.RAST.CDS.5698 or Pseudomonas_E_sp._S36_bc31__testmultiplegenomes.RAST.CDS.5968 or Pseudomonas_E_sp._S36_bc31__testmultiplegenomes.RAST.CDS.5699.
- ATP + CoA + Octadecanoate (n-C18:0) => H+ + Diphosphate + AMP + Stearoyl-CoA (n-C18:0CoA) in the cytosol. acyl coenzyme A ligase (EC 6.2.1.3), encoded by Pseudomonas_E_sp._S36_bc31__testmultiplegenomes.RAST.CDS.5968 or Pseudomonas_E_sp._S36_bc31__testmultiplegenomes.RAST.CDS.5698 or Pseudomonas_E_sp._S36_bc31__testmultiplegenomes.RAST.CDS.5699.

Lipoic acid metabolism
- ATP + Lipoate => Diphosphate + Lipoyl-AMP(1-) in the cytosol. ATP lipoate adenylyltransferase (EC 2.7.7.63), encoded by Pseudomonas_E_sp._S36_bc31__testmultiplegenomes.RAST.CDS.4849.
- ATP + Lipoate => Diphosphate + Lipoyl-AMP(1-) in the cytosol. ATP lipoate adenylyltransferase (EC 2.7.7.63), encoded by Pseudomonas_E_sp._S36_bc31__testmultiplegenomes.RAST.CDS.4849.

Geraniol degradation
- 3hgcoa <=> Acetate + 7moonlcoa in the cytosol. 3 hydroxy 3 4 methylpent 3 en 1 ylglutaryl CoA acetate lyase 7 methyl 3 oxooct 6 enoyl CoA forming (EC 4.1.3.26, 4.1.3.4), encoded by Pseudomonas_E_sp._S36_bc31__testmultiplegenomes.RAST.CDS.375.

9-decynoate biosynthesis
- ATP + ACP + Decanoate (n-C10:0) => H+ + Diphosphate + AMP + Decanoyl-ACP (n-C10:0ACP) in the cytosol. acyl acyl carrier protein synthetase n C10 0 (EC 6.2.1.20), encoded by Pseudomonas_E_sp._S36_bc31__testmultiplegenomes.RAST.CDS.2356 or (Pseudomonas_E_sp._S36_bc31__testmultiplegenomes.RAST.CDS.3687 or Pseudomonas_E_sp._S36_bc31__testmultiplegenomes.RAST.CDS.3686 or Pseudomonas_E_sp._S36_bc31__testmultiplegenomes.RAST.CDS.6024).

enterobacterial common antigen biosynthesis
- UDP-N-acetyl-D-glucosamine + Undecaprenyl phosphate <=> UMP + Undecaprenyl diphospho N-acetyl-glucosamine in the cytosol. UDP N acetyl D glucosamine undecaprenyl phosphate N acetyl D glucosamine phosphotransferase (EC 2.7.8.33), encoded by Pseudomonas_E_sp._S36_bc31__testmultiplegenomes.RAST.CDS.6146.

ATP biosynthesis
- ADP [cytosol] + Phosphate [cytosol] + 4 H+ [extracellular space] <=> ATP [cytosol] + H2O [cytosol] + 3 H+ [cytosol]. F1 ATPase (EC 3.6.3.14, 7.1.2.2), encoded by Pseudomonas_E_sp._S36_bc31__testmultiplegenomes.RAST.CDS.4173 or Pseudomonas_E_sp._S36_bc31__testmultiplegenomes.RAST.CDS.4172 or (Pseudomonas_E_sp._S36_bc31__testmultiplegenomes.RAST.CDS.4177 and Pseudomonas_E_sp._S36_bc31__testmultiplegenomes.RAST.CDS.4174 and Pseudomonas_E_sp._S36_bc31__testmultiplegenomes.RAST.CDS.4178 and Pseudomonas_E_sp._S36_bc31__testmultiplegenomes.RAST.CDS.4175 and Pseudomonas_E_sp._S36_bc31__testmultiplegenomes.RAST.CDS.4176 and Pseudomonas_E_sp._S36_bc31__testmultiplegenomes.RAST.CDS.4170) or Pseudomonas_E_sp._S36_bc31__testmultiplegenomes.RAST.CDS.4171.

superpathway of histidine, purine, and pyrimidine biosynthesis
- dhor_S + Ubiquinone-8 => Orotate + Ubiquinol-8 in the cytosol. S dihydroorotate quinone oxidoreductase (EC 1.3.3.1, 1.3.5.2), encoded by Pseudomonas_E_sp._S36_bc31__testmultiplegenomes.RAST.CDS.2223.

ketogluconate metabolism
- H+ + NADPH + 2,5-diketo-D-gluconate <=> NADP+ + 5-Dehydro-D-gluconate in the cytosol. 5 dehydro D gluconate NADP plus 2 oxidoreductase (EC 1.1.1.-, 1.1.1.215), encoded by Pseudomonas_E_sp._S36_bc31__testmultiplegenomes.RAST.CDS.3149.

sporopollenin precursors biosynthesis
- H2O + Dodecanoyl-CoA (n-C12:0CoA) => H+ + CoA + Dodecanoate (n-C12:0) in the cytosol. lauroyl CoA hydrolase (EC 3.1.2.2), encoded by Pseudomonas_E_sp._S36_bc31__testmultiplegenomes.RAST.CDS.5050.

Biosynthesis of unsaturated fatty acids
- H2O + Stearoyl-CoA (n-C18:0CoA) => H+ + CoA + Octadecanoate (n-C18:0) in the cytosol. Stearoyl CoA hydrolase (EC 3.1.2.2), encoded by Pseudomonas_E_sp._S36_bc31__testmultiplegenomes.RAST.CDS.5050.

glycerol-3-phosphate to cytochrome bo oxidase electron transfer
- Glycerol 3-phosphate + Ubiquinone-8 => Dihydroxyacetone phosphate + Ubiquinol-8 in the cytosol. sn glycerol 3 phosphate ubiquinone 8 oxidoreductase (EC 1.1.5.3, 1.1.99.5), encoded by Pseudomonas_E_sp._S36_bc31__testmultiplegenomes.RAST.CDS.5501 or Pseudomonas_E_sp._S36_bc31__testmultiplegenomes.RAST.CDS.3362.
- Glycerol 3-phosphate + 2-Demethylmenaquinone 8 => Dihydroxyacetone phosphate + 2-Demethylmenaquinol 8 in the cytosol. anaerobic glycerol 3 phosphate dehydrogenase (EC 1.1.5.3, 1.1.99.5), encoded by Pseudomonas_E_sp._S36_bc31__testmultiplegenomes.RAST.CDS.3362 or Pseudomonas_E_sp._S36_bc31__testmultiplegenomes.RAST.CDS.5501.

Lipid A-core biosynthesis (E. coli K-12)
- 3 H+ + ADP-L-glycero-D-manno-heptose + KDO(2)-lipid (A) <=> ADP + Heptosyl-kdo2-lipidA in the cytosol. RXN0 5118c (EC 2.4.-.-), encoded by Pseudomonas_E_sp._S36_bc31__testmultiplegenomes.RAST.CDS.3650.
- ADP-L-glycero-D-manno-heptose + Heptosyl-kdo2-lipidA <=> ADP + Heptosyl-heptosyl-kdo2-lipidA in the cytosol. RXN0 5061c (EC 2.-.-.-), encoded by Pseudomonas_E_sp._S36_bc31__testmultiplegenomes.RAST.CDS.3651.

superpathway of methylglyoxal degradation
- D-Lactate + Ubiquinone-8 => Pyruvate + Ubiquinol-8 in the cytosol. DLACTDEHYDROGFAD RXNcmetaexpCPD 9956 (EC 1.1.-.-, 1.1.2.4, 1.1.5.-), encoded by Pseudomonas_E_sp._S36_bc31__testmultiplegenomes.RAST.CDS.5948.

TCA cycle VII (acetate-producers)
- L-Malate + Ubiquinone-8 => Oxaloacetate + Ubiquinol-8 in the cytosol. FAD dependent malate dehydrogenase (EC 1.1.5.4, 1.1.99.16), encoded by Pseudomonas_E_sp._S36_bc31__testmultiplegenomes.RAST.CDS.1829 or Pseudomonas_E_sp._S36_bc31__testmultiplegenomes.RAST.CDS.5262.

aerobic respiration I (cytochrome c)
- H+ + NADH + Ubiquinone-8 => NAD+ + Ubiquinol-8 in the cytosol. dihydronicotinamide adenine dinucleotide coenzyme Q reductase (EC 1.6.5.2, 1.6.5.3, 1.6.5.9), encoded by (Pseudomonas_E_sp._S36_bc31__testmultiplegenomes.RAST.CDS.5141 or Pseudomonas_E_sp._S36_bc31__testmultiplegenomes.RAST.CDS.1698) or (Pseudomonas_E_sp._S36_bc31__testmultiplegenomes.RAST.CDS.978 or Pseudomonas_E_sp._S36_bc31__testmultiplegenomes.RAST.CDS.1975 or Pseudomonas_E_sp._S36_bc31__testmultiplegenomes.RAST.CDS.2341 or Pseudomonas_E_sp._S36_bc31__testmultiplegenomes.RAST.CDS.4115) or Pseudomonas_E_sp._S36_bc31__testmultiplegenomes.RAST.CDS.2201.
- Succinate + Ubiquinone-8 => Fumarate + Ubiquinol-8 in the cytosol. fumarate reductase complex ie FRD involved in anaerobic respiration repressed in aerobic respiration (EC 1.3.5.1, 1.3.99.1), encoded by (Pseudomonas_E_sp._S36_bc31__testmultiplegenomes.RAST.CDS.2431 and Pseudomonas_E_sp._S36_bc31__testmultiplegenomes.RAST.CDS.2432) or Pseudomonas_E_sp._S36_bc31__testmultiplegenomes.RAST.CDS.2429 or Pseudomonas_E_sp._S36_bc31__testmultiplegenomes.RAST.CDS.2430.

superpathway of phospholipid biosynthesis I (bacteria)
- Glycerol 3-phosphate + Stearoyl-CoA (n-C18:0CoA) => CoA + 1-octadecanoyl-sn-glycerol 3-phosphate in the cytosol. acyl CoA sn glycerol 3 phosphate 1 O acyltransferase (EC 2.3.1.15), encoded by Pseudomonas_E_sp._S36_bc31__testmultiplegenomes.RAST.CDS.2990.

heterolactic fermentation
- NAD+ + 6-Phospho-D-gluconate => CO2 + NADH + D-Ribulose 5-phosphate in the cytosol. RXN 3341c (EC 1.1.1.343, 1.1.1.44), encoded by Pseudomonas_E_sp._S36_bc31__testmultiplegenomes.RAST.CDS.891.

S-methyl-5'-thioadenosine degradation III
- H2O + H+ + 5-Methylthioadenosine => Ammonium + 5'-Deoxy-5'-methylthioinosine in the cytosol. S methyl 5 thioadenosine amidohydrolase (EC 3.5.4.31), encoded by Pseudomonas_E_sp._S36_bc31__testmultiplegenomes.RAST.CDS.6116.
- Phosphate + 5'-Deoxy-5'-methylthioinosine <=> Hypoxanthine + 5-Methylthio-5-deoxy-D-ribose 1-phosphate in the cytosol. S methyl 5 thioinosine phosphate S methyl 5 thio alpha D ribosyl transferase (EC 2.4.2.44), encoded by Pseudomonas_E_sp._S36_bc31__testmultiplegenomes.RAST.CDS.73.

thiamine diphosphate biosynthesis I (E. coli)
- 2 H+ + 2-Methyl-4-amino-5-hydroxymethylpyrimidine diphosphate + 2-[(2R,5Z)-2-Carboxy-4-methylthiazol-5(2H)-ylidene]ethyl phosphate => Diphosphate + CO2 + Thiamin monophosphate in the cytosol. thiamin phosphate synthase (EC 2.5.1.3), encoded by Pseudomonas_E_sp._S36_bc31__testmultiplegenomes.RAST.CDS.5019.

lipoate biosynthesis and incorporation III (Bacillus)
- Octanoyl-ACP (n-C8:0ACP) + Gcv-H <=> H+ + ACP + N(6)-octanoyl-L-lysine residue in the cytosol. octanoyl GcvH transferase (EC 2.3.1.181), encoded by Pseudomonas_E_sp._S36_bc31__testmultiplegenomes.RAST.CDS.5000.

L-lysine degradation VII
- Hydrogen peroxide + 6-Amino-2-oxohexanoate => H2O + CO2 + 5-Aminopentanoate in the cytosol. RXN 8243c, encoded by unknown gene.

thiazole biosynthesis II (aerobic bacteria)
- Diphosphate + Adenylated-ThiS-Proteins => ATP + C-terminal Gly-Gly residue in the cytosol. ATP ThiS adenylyltransferase (EC 2.7.7.73, 2.7.7.M15), encoded by Pseudomonas_E_sp._S36_bc31__testmultiplegenomes.RAST.CDS.4217 or Pseudomonas_E_sp._S36_bc31__testmultiplegenomes.RAST.CDS.4216.
- 2 H2O + H+ + 2-[(2R,5Z)-2-Carboxy-4-methylthiazol-5(2H)-ylidene]ethyl phosphate + C-terminal Gly-Gly residue => 1-deoxy-D-xylulose 5-phosphate + imogly + C-terminal Gly-NH-CH(2)-C(O)SH residue in the cytosol. thiazole synthase (EC 2.8.1.10), encoded by Pseudomonas_E_sp._S36_bc31__testmultiplegenomes.RAST.CDS.4774.

guanylyl molybdenum cofactor biosynthesis
- GTP + Mo-molybdopterin <=> Diphosphate + MGD in the cytosol. MobA (EC 2.7.7.77), encoded by Pseudomonas_E_sp._S36_bc31__testmultiplegenomes.RAST.CDS.6230.

glycogen degradation I
- Phosphate + Maltotetraose => D-Glucose 1-phosphate + Maltotriose in the cytosol. maltodextrin phosphorylase (EC 2.4.1.1), encoded by Pseudomonas_E_sp._S36_bc31__testmultiplegenomes.RAST.CDS.3794.

cytidylyl molybdenum cofactor biosynthesis
- CTP + Mo-molybdopterin <=> Diphosphate + MCD in the cytosol. molybdenum cofactor cytidylyltransferase (EC 2.7.7.76), encoded by Pseudomonas_E_sp._S36_bc31__testmultiplegenomes.RAST.CDS.6012.

biotin biosynthesis II
- L-Lysine + 8-Amino-7-oxononanoate <=> 7,8-Diaminononanoate + L 2 Aminoadipate 6 semialdehyde in the cytosol. L lysine 8 amino 7 oxononanoate aminotransferase (EC 2.6.1.105), encoded by Pseudomonas_E_sp._S36_bc31__testmultiplegenomes.RAST.CDS.4648.

bis(guanylyl molybdenum cofactor) biosynthesis
- H+ + Mo-molybdopterin + M02488 <=> H2O + bis(molybdenum cofactor) in the cytosol. R_rxn41683, encoded by Pseudomonas_E_sp._S36_bc31__testmultiplegenomes.RAST.CDS.6230.
- 2 GTP + bis(molybdenum cofactor) <=> 2 Diphosphate + bis(guanylyl molybdopterin) cofactor in the cytosol. R_rxn44539 (EC 2.7.7.77), encoded by Pseudomonas_E_sp._S36_bc31__testmultiplegenomes.RAST.CDS.6230.

pyoverdine I biosynthesis
- O2 + NADPH + Ornithine <=> H2O + NADP+ + (2S)-2-azaniumyl-5-(hydroxyamino)pentanoate in the cytosol. R_rxn42682 (EC 1.14.13.195), encoded by Pseudomonas_E_sp._S36_bc31__testmultiplegenomes.RAST.CDS.2148 or Pseudomonas_E_sp._S36_bc31__testmultiplegenomes.RAST.CDS.2148.

arsenic detoxification (yeast)
- H+ [extracellular space] + Arsenite [cytosol] <=> H+ [cytosol] + Arsenite [extracellular space]. arsenite proton antiport, encoded by Pseudomonas_E_sp._S36_bc31__testmultiplegenomes.RAST.CDS.673 or Pseudomonas_E_sp._S36_bc31__testmultiplegenomes.RAST.CDS.5918.

methylerythritol phosphate pathway I
- H2O + 1-hydroxy-2-methyl-2-(E)-butenyl 4-diphosphate + Oxidized-flavodoxins <=> 2 H+ + 2-C-methyl-D-erythritol 2,4-cyclodiphosphate + Reduced-flavodoxins in the cytosol. R_rxn43581 (EC 1.17.7.3), encoded by Pseudomonas_E_sp._S36_bc31__testmultiplegenomes.RAST.CDS.5432.

methanogenesis from H2 and CO2
- H2O + 2 Oxidized ferredoxin + Formyl-methanofurans <=> H+ + CO2 + 2 Reduced ferredoxin + Methanofurans in the cytosol. R_rxn46184 (EC 1.2.7.12), encoded by Pseudomonas_E_sp._S36_bc31__testmultiplegenomes.RAST.CDS.4330.

cyanophycin metabolism
- ATP + L-Aspartate + [L-4-(L-arginin-2-N-yl)aspartate]3 <=> H+ + ADP + Phosphate + cyanophycin primer-L-aspartate in the cytosol. R_rxn46365 (EC 6.3.2.29), encoded by Pseudomonas_E_sp._S36_bc31__testmultiplegenomes.RAST.CDS.6083.

prenylated FMNH2 biosynthesis
- Reduced FMN + DMAP <=> Phosphate + 3,3,4,5-tetramethyl-7-[(2S,3S,4R)-2,3,4-trihydroxy-5-(phosphonatooxy)pentyl]-2,3-dihydro-1H,7H-naphtho[1,8-fg]pteridine-9,11(8H,10H)-dione in the cytosol. R_rxn46694 (EC 2.5.1.129), encoded by Pseudomonas_E_sp._S36_bc31__testmultiplegenomes.RAST.CDS.573 or Pseudomonas_E_sp._S36_bc31__testmultiplegenomes.RAST.CDS.4979.